Lactobacillus brevis strain SF9B (Tjmoutinho/Lactobacillus): Fatty acid biosynthesis
Organism: Levilactobacillus brevis
18 reactions and 4 genes.
The model file names no subsystems; reactions are grouped by the subsystem or pathway that their identifiers have in BiGG, VMH, KEGG or MetaCyc, so a group may be only a fragment of its pathway.

- NADH + 2 H+ + (2E)-Dodecenoyl-[acp] -> NAD + Dodecanoyl-ACP in the cytosol. Dodecanoyl-[acyl-carrier protein]:malonyl-CoA C-acyltransferase(decarboxylating, oxoacyl- and enoyl-reducing) (EC 1.3.1.9, 2.3.1.86), encoded by 1580_._169_._peg_._1398.
- Dodecanoyl-ACP + Malonyl-acyl-carrierprotein- -> CO2 + 3-oxotetradecanoyl-acp + ACP in the cytosol. dodecanoyl-[acyl-carrier-protein]:malonyl-[acyl-carrier-protein] C-acyltransferase (decarboxylating) (EC 2.3.1.179, 2.3.1.180, 2.3.1.41), encoded by 1580_._169_._peg_._1404 and 1580_._169_._peg_._1408.
- CoA + H+ + hexadecanoyl-acp <-> Palmitoyl-CoA + ACP in the cytosol. [Acyl-carrier-protein] acetyltransferase, encoded by 1580_._169_._peg_._1406.
- H+ + Malonyl-CoA + ACP <-> CoA + Malonyl-acyl-carrierprotein- in the cytosol. Malonyl-CoA:[acyl-carrier-protein] S-malonyltransferase (EC 2.3.1.39, 2.3.1.85, 2.3.1.86), encoded by 1580_._169_._peg_._1406.
- Butyryl-ACP + Malonyl-acyl-carrierprotein- -> CO2 + 3-Oxohexanoyl-[acp] + ACP in the cytosol. butyryl-[acyl-carrier protein]:malonyl-[acyl-carrier-protein] C-acyltransferase (decarboxylating) (EC 2.3.1.179, 2.3.1.180, 2.3.1.41), encoded by 1580_._169_._peg_._1404 and 1580_._169_._peg_._1408.
- Acetyl-CoA + ACP <-> CoA + Acetyl-ACP in the cytosol. acetyl-CoA:[acyl-carrier-protein] S-acetyltransferase (EC 2.3.1.179, 2.3.1.180, 2.3.1.38), encoded by 1580_._169_._peg_._1404 and 1580_._169_._peg_._1408.
- Malonyl-acyl-carrierprotein- + Acetyl-ACP -> CO2 + Acetoacetyl-ACP + ACP in the cytosol. Acyl-[acyl-carrier-protein]:malonyl-[acyl-carrier-protein] C-acyltransferase (decarboxylating) (EC 2.3.1.179, 2.3.1.180, 2.3.1.41), encoded by 1580_._169_._peg_._1404 and 1580_._169_._peg_._1408.
- H+ + Hexanoyl-ACP + Malonyl-acyl-carrierprotein- -> CO2 + 3-oxooctanoyl-acp + ACP in the cytosol. hexanoyl-[acyl-carrier protein]:malonyl-[acyl-carrier-protein] C-acyltransferase (decarboxylating) (EC 2.3.1.179, 2.3.1.180, 2.3.1.41), encoded by 1580_._169_._peg_._1404 and 1580_._169_._peg_._1408.
- Decanoyl-ACP + Malonyl-acyl-carrierprotein- -> CO2 + 3-oxododecanoyl-acp + ACP in the cytosol. Decanoyl-[acyl-carrier protein]:malonyl-[acyl-carrier-protein] C-acyltransferase (decarboxylating) (EC 2.3.1.179, 2.3.1.180, 2.3.1.41), encoded by 1580_._169_._peg_._1404 and 1580_._169_._peg_._1408.
- Myristoyl-ACP + Malonyl-acyl-carrierprotein- -> CO2 + 3-oxohexadecanoyl-acp + ACP in the cytosol. Tetradecanoyl-[acyl-carrier protein]:malonyl-[acyl-carrier-protein] C-acyltransferase (decarboxylating) (EC 2.3.1.179, 2.3.1.180, 2.3.1.41), encoded by 1580_._169_._peg_._1404 and 1580_._169_._peg_._1408.
- Octanoyl-ACP + Malonyl-acyl-carrierprotein- -> CO2 + 3-oxodecanoyl-acp + ACP in the cytosol. Octanoyl-[acyl-carrier protein]:malonyl-[acyl-carrier-protein] C-acyltransferase (decarboxylating) (EC 2.3.1.179, 2.3.1.180, 2.3.1.41), encoded by 1580_._169_._peg_._1404 and 1580_._169_._peg_._1408.
- NADH + 2 H+ + (2E)-Decenoyl-[acp] -> NAD + Decanoyl-ACP in the cytosol. Decanoyl-[acyl-carrier protein]:malonyl-CoA C-acyltransferase(decarboxylating, oxoacyl- and enoyl-reducing) (EC 1.3.1.9, 2.3.1.86), encoded by 1580_._169_._peg_._1398.
- NADH + 2 H+ + But-2-enoyl-[acyl-carrier protein] -> NAD + Butyryl-ACP in the cytosol. Butyryl-[acyl-carrier protein]:malonyl-CoA C-acyltransferase(decarboxylating, oxoacyl- and enoyl-reducing) (EC 1.3.1.9, 2.3.1.86), encoded by 1580_._169_._peg_._1398.
- NADH + H+ + (2E)-Octadecenoyl-[acp] <-> NAD + Stearoyl-[acyl-carrier protein] in the cytosol. rxn07579 (EC 1.3.1.-, 1.3.1.9), encoded by 1580_._169_._peg_._1398.
- NADH + H+ + (2E)-Octenoyl-[acp] -> NAD + Octanoyl-ACP in the cytosol. Octanoyl-[acyl-carrier protein]:malonyl-CoA C-acyltransferase(decarboxylating, oxoacyl- and enoyl-reducing) (EC 1.3.1.9, 2.3.1.86), encoded by 1580_._169_._peg_._1398.
- NADH + H+ + (2E)-Hexadecenoyl-[acp] -> NAD + hexadecanoyl-acp in the cytosol. Hexadecanoyl-[acyl-carrier protein]:malonyl-CoA C-acyltransferase(decarboxylating, oxoacyl- and enoyl-reducing) (EC 1.3.1.9, 2.3.1.86), encoded by 1580_._169_._peg_._1398.
- NADH + 2 H+ + (2E)-Tetradecenoyl-[acp] -> NAD + Myristoyl-ACP in the cytosol. Tetradecanoyl-[acyl-carrier protein]:malonyl-CoA C-acyltransferase(decarboxylating, oxoacyl- and enoyl-reducing) (EC 1.3.1.9, 2.3.1.86), encoded by 1580_._169_._peg_._1398.
- NADH + H+ + (2E)-Hexenoyl-[acp] -> NAD + Hexanoyl-ACP in the cytosol. Hexanoyl-[acyl-carrier protein]:malonyl-CoA C-acyltransferase(decarboxylating, oxoacyl- and enoyl-reducing) (EC 1.3.1.9, 2.3.1.86), encoded by 1580_._169_._peg_._1398.

Genes: 1580_._169_._peg_._1404, 1580_._169_._peg_._1408, 1580_._169_._peg_._1398, 1580_._169_._peg_._1406